anhydromuropeptides recycling in Lactiplantibacillus plantarum WCFS1
Subsystem of LPL_RA7 (Devlin-Moyer/macaw), a genome-scale metabolic model of Lactiplantibacillus plantarum WCFS1. It holds 5 reactions and 5 genes.

1. N-acetylmuramic acid 6-phosphate etherase (RXN0-4641), EC 4.2.1.126
   N-acetyl-beta-muramate 6-phosphate + H2O <-> (R)-lactate + N-Acetyl-D-glucosamine 6-phosphate  (system)
   Genes: lp_3508 or lp_3523

2. N-acetylglucosamine-6-phosphate deacetylase (NAG6PDEACET-RXN), EC 3.5.1.25
   N-Acetyl-D-glucosamine 6-phosphate + H2O -> acetate + D-Glucosamine phosphate  (system)
   Genes: lp_0562

3. phosphoglucosamine mutase (5.4.2.10-RXN), EC 5.4.2.10
   D-Glucosamine phosphate <-> D-glucosamine 1-phosphate  (system)
   Genes: lp_0820

4. glucosamine-1-phosphate acetyltransferase (2.3.1.157-RXN), EC 2.3.1.157
   acetyl-CoA + D-glucosamine 1-phosphate -> CoA + N-acetyl-alpha-D-glucosamine 1-phosphate + H+  (system)
   Genes: lp_0467

5. UDP-N-acetylglucosamine pyrophosphorylase;N-acetylglucosamine-1-phosphate uridyltransferase;N-acetylglucosamine-1-phosphate uridylyltransferase (NAG1P-URIDYLTRANS-RXN), EC 2.7.7.23
   N-acetyl-alpha-D-glucosamine 1-phosphate + H+ + UTP -> diphosphate + UDP-N-acetyl-alpha-D-glucosamine  (system)
   Genes: lp_0467

Genes: lp_0562, lp_0467, lp_3508, lp_3523, lp_0820